AGORA2 Escherichia coli KTE27: Flavonoid, isoflavonoid, and polyphenol metabolism
Organism: Escherichia coli KTE27
23 reactions and 22 genes.

1. S-Adenosyl-L-methionine:zymosterol C-methyltransferase (AMZMT)
   S-Adenosyl-L-methionine + zymosterol <=> S-Adenosyl-L-homocysteine + Fecosterol + H+  (cytosol)
   Genes: WP_000816232.1 or WEM_RS06190

2. S-Adenosyl-L-methionine: Cycloartenol Methyltransferase (CARTNLMT)
   S-Adenosyl-L-methionine + Cycloartenol <=> 24-Methylenecycloartanol + S-Adenosyl-L-homocysteine + H+  (cytosol)
   Genes: WEM_RS06190 or WP_000816232.1

3. S-Adenosyl-L-methionine:cytochrome-c-L-lysine N6-methyltransferase (CCLYSMT)
   Protein N6,N6-dimethyl-L-lysine + S-Adenosyl-L-methionine <=> Protein N6,N6,N6-trimethyl-L-lysine + S-Adenosyl-L-homocysteine  (cytosol)
   Genes: WEM_RS09275

4. S-Adenosyl-L-methionine:calmodulin-L-lysine N6-methyltransferase (CLYSMT)
   S-Adenosyl-L-methionine + Calmodulin L-lysine <=> S-Adenosyl-L-homocysteine + Calmodulin N6-methyl-L-lysine + H+  (cytosol)
   Genes: WEM_RS09275

5. S-adenosyl-L-methionine:16-methoxy-2,3-dihydro-3-hydroxytabersonine N-methyltransferase (MDHHTMT)
   16-Methoxy-2,3-dihydro-3-hydroxytabersonine + S-Adenosyl-L-methionine <=> S-Adenosyl-L-homocysteine + Deacetoxyvindoline + H+  (cytosol)
   Genes: WEM_RS23030 or WP_000805462.1

6. S-Adenosyl-L-methionine:5,7,4-trihydroxyflavone 4-O-methyltransferase (SMTHFMT)
   S-Adenosyl-L-methionine + Apigenin <=> Acacetin + S-Adenosyl-L-homocysteine + H+  (cytosol)
   Genes: WP_000098896.1 or WEM_RS12330

7. hydroxycinnamoyl-CoA:anthocyanidin 3,5-diglucoside 5-O-glucoside-6-O-hydroxycinnamoyltransferase (HCCOAHCLT)
   Caffeoyl-CoA + Pelargonidin 3,5-di-beta-D-glucoside <=> CoA + H+ + Pelargonidin 3-glucoside 5-caffeoylglucoside  (cytosol)
   Genes: WEM_RS01330

8. hydroxycinnamoyl-CoA:anthocyanidin 3,5-diglucoside 5-O-glucoside-6-O-hydroxycinnamoyltransferase (HCCOAHCMLT)
   Caffeoyl-CoA + Delphinidin 3,5-diglucoside <=> CoA + Delphinidin 3-glucoside 5-caffoyl-glucoside + H+  (cytosol)
   Genes: WEM_RS01330

9. hydroxycinnamoyl-CoA:anthocyanidin 3,5-diglucoside 5-O-glucoside-6-O-hydroxycinnamoyltransferase (HCCOAHCT)
   4-coumaroyl-CoA(4-) + Pelargonidin 3,5-di-beta-D-glucoside <=> Pelargonidin 3-O-beta-D-glucoside 5-O-(6-coumaroyl-beta-D-glucoside) + CoA  (cytosol)
   Genes: WEM_RS01330

10. hydroxycinnamoyl-CoA:anthocyanidin 3,5-diglucoside 5-O-glucoside-6-O-hydroxycinnamoyltransferase (HCLCOAHCT)
   4-coumaroyl-CoA(4-) + Delphinidin 3,5-diglucoside <=> Delphinidin 3-O-beta-D-glucoside 5-O-(6-coumaroyl-beta-D-glucoside) + CoA  (cytosol)
   Genes: WEM_RS01330

11. hydroxycinnamoyl-CoA:anthocyanidin 3,5-diglucoside 5-O-glucoside-6-O-hydroxycinnamoyltransferase (HCMLCOAHCLT)
   Caffeoyl-CoA + Cyanin <=> Cyanidin 3-glucoside 5-caffeoylglucoside + CoA + H+  (cytosol)
   Genes: WEM_RS01330

12. hydroxycinnamoyl-CoA:anthocyanidin 3,5-diglucoside 5-O-glucoside-6-O-hydroxycinnamoyltransferase (HCMLCOAHCT)
   4-coumaroyl-CoA(4-) + Cyanin <=> Cyanidin 3-O-beta-D-glucoside 5-O-(6-coumaroyl-beta-D-glucoside) + CoA  (cytosol)
   Genes: WEM_RS01330

13. Kievitone-hydrate hydro-lyase (KVTNHHL)
   Kievitone hydrate <=> H2O + Kievitone  (cytosol)
   Genes: WEM_RS13705

14. 4-Methylumbelliferyl-acetate acylhydrolase (MBFRLAAH)
   4-Methylumbelliferyl acetate + H2O <=> Acetate + H+ + Hymecromone  (cytosol)
   Genes: WEM_RS21435 or WP_000801795.1

15. Malonyl-CoA:anthranilate N-malonyltransferase (MCOAMT)
   anthranilate + Malonyl-CoA <=> CoA + N-Malonylanthranilate  (cytosol)
   Genes: WEM_RS22880 or WP_001186656.1

16. (R)-mandelate:NAD+ 2-oxidoreductase (MNDLTOR)
   NAD+ + (R)-Mandelate <=> Benzoylformate + H+ + NADH  (cytosol)
   Genes: WEM_RS02830 or WP_001289178.1 or WP_000799949.1

17. quercetin:oxygen 2,3-oxidoreductase (decyclizing) (QRCTNOR)
   O2 + Quercetin <=> 2-Protocatechoylphloroglucinolcarboxylate + carbon monoxide  (cytosol)
   Genes: WP_000639816.1

18. (R)-(+)-Citronellal:NAD+ Oxidoreductase (RCTRNLOR)
   H2O + NAD+ + (R)-(+)-Citronellal <=> Citronellate + 2 H+ + NADH  (cytosol)
   Genes: WEM_RS02830 or WP_001289178.1 or WP_000799949.1

19. (S)-(-)-Citronellal:NAD+ Oxidoreductase (SCTRNLOR)
   H2O + NAD+ + (S)-3,7-Dimethyloct-6-enal <=> Citronellate + 2 H+ + NADH  (cytosol)
   Genes: WP_000799949.1 or WP_001289178.1 or WEM_RS02830

20. thiomorpholine-3-carboxylate:NADP+ 5,6-oxidoreductase (TMCOR)
   NADP+ + Thiomorpholine 3-carboxylate <=> 3,4-Dehydrothiomorpholine-3-carboxylate + H+ + NADPH  (cytosol)
   Genes: WP_001028100.1 or WEM_RS19105 or WP_001179442.1

21. thiomorpholine-3-carboxylate:NAD+ 5,6-oxidoreductase (TMRPNCOR)
   NAD+ + Thiomorpholine 3-carboxylate <=> 3,4-Dehydrothiomorpholine-3-carboxylate + H+ + NADH  (cytosol)
   Genes: WP_001028100.1 or WEM_RS19105 or WP_001179442.1

22. violaxanthin-neoxanthin isomerase (epoxide-opening) (VXNTHNNI)
   Violaxanthin <=> Neoxanthin  (cytosol)
   Genes: WEM_RS20000 or WEM_RS23725

23. violaxanthin-neoxanthin isomerase (epoxide-opening) (VXTHNNXI)
   9-cis-Neoxanthin <=> 9-cis-Violaxanthin  (cytosol)
   Genes: WEM_RS20000 or WEM_RS23725